methylaspartate cycle in an organism or community that the file does not name
Subsystem of L_lactis_NZ9000 (DriesClose/Validation-PaRMMoSaHN), a genome-scale metabolic model of an organism or community that the file does not name. It holds 24 reactions and 4 genes.

1. acetyl-CoA:oxaloacetate C-acetyltransferase (thioester-hydrolysing), EC 2.3.3.3, 2.3.3.16, 2.3.3.1, 4.1.3.7
   H2O + Acetyl-CoA + Oxaloacetate => H+ + CoA + Citrate  (cytosol)
   Genes: KDHFCO_03375

2. citrate hydroxymutase, EC 4.2.1.3, 4.2.1.4
   Citrate <=> Isocitrate  (cytosol)
   Genes: KDHFCO_03380

3. Isocitrate:NADP+ oxidoreductase (decarboxylating), EC 1.1.1.42
   NADP + Isocitrate => CO2 + 2-Oxoglutarate + NADPH  (cytosol)
   Genes: KDHFCO_03385

4. Isocitrate:NADP+ oxidoreductase (decarboxylating), EC 1.1.1.42
   NADP + Isocitrate <=> H+ + NADPH + Oxalosuccinate  (cytosol)
   Genes: KDHFCO_03385

5. oxalosuccinate carboxy-lyase (2-oxoglutarate-forming), EC 1.1.1.42
   H+ + Oxalosuccinate => CO2 + 2-Oxoglutarate  (cytosol)
   Genes: KDHFCO_03385

6. Isocitrate:NADP+ oxidoreductase, EC 1.1.1.42
   NADP + D-threo-Isocitric acid <=> H+ + NADPH + Oxalosuccinate  (cytosol)
   Genes: KDHFCO_03385

7. Isocitrate:NADP+ oxidoreductase, EC 1.1.1.42
   NADP + D-erythro-Isocitric acid <=> H+ + NADPH + Oxalosuccinate  (cytosol)
   Genes: KDHFCO_03385

8. isocitrate hydro-lyase (cis-aconitate-forming), EC 4.2.1.3, 4.2.1.4
   Isocitrate <=> H2O + cis-Aconitate  (cytosol)
   Genes: KDHFCO_03380

9. citrate hydro-lyase (cis-aconitate-forming), EC 4.2.1.3, 4.2.1.4
   Citrate <=> H2O + cis-Aconitate  (cytosol)
   Genes: KDHFCO_03380

10. isocitrate hydro-lyase (cis-aconitate-forming), EC 4.2.1.3, 4.2.1.4
   D-threo-Isocitric acid <=> H2O + cis-Aconitate  (cytosol)
   Genes: KDHFCO_03380

11. isocitrate hydro-lyase (cis-aconitate-forming), EC 4.2.1.3, 4.2.1.4
   D-erythro-Isocitric acid <=> H2O + cis-Aconitate  (cytosol)
   Genes: KDHFCO_03380

12. citrate hydroxymutase, EC 4.2.1.3, 4.2.1.4
   Citrate <=> D-threo-Isocitric acid  (cytosol)
   Genes: KDHFCO_03380

13. Isocitrate:NADP+ oxidoreductase (decarboxylating), EC 1.1.1.42
   NADP + D-threo-Isocitric acid => CO2 + 2-Oxoglutarate + NADPH  (cytosol)
   Genes: KDHFCO_03385

14. citrate hydroxymutase, EC 4.2.1.3, 4.2.1.4
   Citrate <=> D-erythro-Isocitric acid  (cytosol)
   Genes: KDHFCO_03380

15. Isocitrate:NADP+ oxidoreductase (decarboxylating), EC 1.1.1.42
   NADP + D-erythro-Isocitric acid => CO2 + 2-Oxoglutarate + NADPH  (cytosol)
   Genes: KDHFCO_03385

16. (S)-malate hydro-lyase (fumarate-forming), EC 4.2.1.2
   L-Malate <=> H2O + Fumarate  (cytosol)

17. fumarate reductase, EC 1.3.5.1
   Fumarate + Menaquinol 8 => Succinate + Menaquinone 8  (cytosol)
   Genes: KDHFCO_02040

18. Succinate:CoA ligase (ADP-forming), EC 6.2.1.5
   ATP + CoA + Succinate <=> Phosphate + ADP + Succinyl-CoA  (cytosol)

19. fumarate reductase complex (i.e. FRD, involved in anaerobic respiration, repressed in aerobic respiration), EC 1.3.5.1
   Succinate + Ubiquinone-8 => Fumarate + Ubiquinol-8  (cytosol)

20. fumarate reductase, EC 1.3.5.1
   Fumarate + 2-Demethylmenaquinol 8 => Succinate + 2-Demethylmenaquinone 8  (cytosol)
   Genes: KDHFCO_02040

21. Succinic dehydrogenase, EC 1.3.5.1
   Succinate + Ubiquinone-6 => Fumarate + Ubiquinol-6  (cytosol)

22. succinate dehydrogenase (menaquinol 7:0 proton), EC 1.3.5.1
   Fumarate [cytosol] + mql7 [extracellular space] <=> Succinate [cytosol] + Menaquinone 7 [extracellular space]
   Genes: KDHFCO_02040

23. succinate dehydrogenase (methylmenaquinol 7: 0proton), EC 1.3.5.1
   Fumarate [cytosol] + methymenaquinol 7 [extracellular space] => Succinate [cytosol] + methylmenaquinone 7 [extracellular space]
   Genes: KDHFCO_02040

24. Itaconate:CoA ligase (ADP-forming), EC 6.2.1.5
   H+ + ATP + CoA + Itaconate <=> Phosphate + ADP + Itaconyl-CoA  (cytosol)